Fatty acid biosynthesis in Isosphaera pallida ATCC 43644
Subsystem of KBase model GCF_000186345.1, a genome-scale metabolic model of Isosphaera pallida ATCC 43644. It holds 29 reactions and 23 genes.
The model file names no subsystems; reactions are grouped by the subsystem or pathway that their identifiers have in BiGG, VMH, KEGG or MetaCyc, so a group may be only a fragment of its pathway.

reaction | equation | compartment | EC | gene rule | PMID
rxn06672_c0: biotin-carboxyl-carrier-protein:carbon-dioxide ligase (ADP-forming) | ATP + H2CO3 + Holo-[carboxylase] <-> ADP + Phosphate + H+ + Carboxybiotin-carboxyl-carrier protein | cytosol | 6.3.4.14 | ISOP_RS11660 and ISOP_RS11665 | -
rxn05324_c0: Dodecanoyl-[acyl-carrier protein]:malonyl-CoA C-acyltransferase(decarboxylating, oxoacyl- and enoyl-reducing) | NADH + 2 H+ + (2E)-Dodecenoyl-[acp] -> NAD + Dodecanoyl-ACP | cytosol | 1.3.1.9, 2.3.1.86 | ISOP_RS12735 | -
rxn05345_c0: dodecanoyl-[acyl-carrier-protein]:malonyl-[acyl-carrier-protein] C-acyltransferase (decarboxylating) | Dodecanoyl-ACP + Malonyl-acyl-carrierprotein- -> CO2 + 3-oxotetradecanoyl-acp + ACP | cytosol | 2.3.1.179, 2.3.1.180, 2.3.1.41 | ISOP_RS02780 and ISOP_RS05990 and ISOP_RS06585 and ISOP_RS05025 and ISOP_RS10595 and ISOP_RS02775 and ISOP_RS01770 and ISOP_RS06580 | -
rxn05342_c0: (3R)-3-Hydroxytetradecanoyl-[acyl-carrier-protein]:NADP+ oxidoreductase | NADP + HMA <-> NADPH + 3-oxotetradecanoyl-acp | cytosol | 1.1.1.100, 2.3.1.85, 2.3.1.86 | ISOP_RS17930 and ISOP_RS07665 and ISOP_RS02400 and ISOP_RS15910 and ISOP_RS10925 and ISOP_RS10350 and ISOP_RS20725 | -
rxn05458_c0: [Acyl-carrier-protein] acetyltransferase | CoA + H+ + hexadecanoyl-acp <-> Palmitoyl-CoA + ACP | cytosol | - | ISOP_RS02395 and ISOP_RS13310 | -
rxn05465_c0: Malonyl-CoA:[acyl-carrier-protein] S-malonyltransferase | H+ + Malonyl-CoA + ACP <-> CoA + Malonyl-acyl-carrierprotein- | cytosol | 2.3.1.39, 2.3.1.85, 2.3.1.86 | ISOP_RS02395 and ISOP_RS13310 | -
rxn05346_c0: butyryl-[acyl-carrier protein]:malonyl-[acyl-carrier-protein] C-acyltransferase (decarboxylating) | Butyryl-ACP + Malonyl-acyl-carrierprotein- -> CO2 + 3-Oxohexanoyl-[acp] + ACP | cytosol | 2.3.1.179, 2.3.1.180, 2.3.1.41 | ISOP_RS02780 and ISOP_RS05990 and ISOP_RS05025 and ISOP_RS10595 and ISOP_RS06585 and ISOP_RS02775 and ISOP_RS01770 and ISOP_RS06580 | -
rxn05337_c0: (3R)-3-Hydroxyhexanoyl-[acyl-carrier-protein]:NADP+ oxidoreductase | NADP + D-3-Hydroxyhexanoyl-[acp] <-> NADPH + 3-Oxohexanoyl-[acp] | cytosol | 1.1.1.100, 2.3.1.85, 2.3.1.86 | ISOP_RS17930 and ISOP_RS07665 and ISOP_RS02400 and ISOP_RS15910 and ISOP_RS10925 and ISOP_RS10350 and ISOP_RS20725 | -
rxn05349_c0: acetyl-CoA:[acyl-carrier-protein] S-acetyltransferase | Acetyl-CoA + ACP <-> CoA + Acetyl-ACP | cytosol | 2.3.1.179, 2.3.1.180, 2.3.1.38 | ISOP_RS02780 and ISOP_RS05990 and ISOP_RS06585 and ISOP_RS02775 and ISOP_RS05025 and ISOP_RS10595 and ISOP_RS01770 and ISOP_RS06580 | -
rxn05347_c0: Acyl-[acyl-carrier-protein]:malonyl-[acyl-carrier-protein] C-acyltransferase (decarboxylating) | Malonyl-acyl-carrierprotein- + Acetyl-ACP -> CO2 + Acetoacetyl-ACP + ACP | cytosol | 2.3.1.179, 2.3.1.180, 2.3.1.41 | ISOP_RS02780 and ISOP_RS05990 and ISOP_RS06585 and ISOP_RS10595 and ISOP_RS02775 and ISOP_RS05025 and ISOP_RS01770 and ISOP_RS06580 | -
rxn05339_c0: (3R)-3-Hydroxybutanoyl-[acyl-carrier protein]:NADP+ oxidoreductase | NADP + (R)-3-Hydroxybutanoyl-[acyl-carrier protein] <-> NADPH + Acetoacetyl-ACP | cytosol | 1.1.1.100, 2.3.1.85, 2.3.1.86 | ISOP_RS17930 and ISOP_RS07665 and ISOP_RS02400 and ISOP_RS10925 and ISOP_RS15910 and ISOP_RS10350 and ISOP_RS20725 | -
rxn09436_c0: fatty-acyl-ACP synthase (n-C14:0ACP), mitochondrial | H2O + 2 NADP + CO2 + Myristoyl-ACP + ACP -> 2 NADPH + 2 H+ + Dodecanoyl-ACP + Malonyl-acyl-carrierprotein- | cytosol | - | - | -
rxn05350_c0: hexanoyl-[acyl-carrier protein]:malonyl-[acyl-carrier-protein] C-acyltransferase (decarboxylating) | H+ + Hexanoyl-ACP + Malonyl-acyl-carrierprotein- -> CO2 + 3-oxooctanoyl-acp + ACP | cytosol | 2.3.1.179, 2.3.1.180, 2.3.1.41 | ISOP_RS02780 and ISOP_RS05990 and ISOP_RS06585 and ISOP_RS10595 and ISOP_RS02775 and ISOP_RS05025 and ISOP_RS01770 and ISOP_RS06580 | -
rxn05341_c0: (3R)-3-Hydroxyoctanoyl-[acyl-carrier-protein]:NADP+ oxidoreductase | NADP + (R)-3-Hydroxyoctanoyl-[acyl-carrier protein] <-> NADPH + H+ + 3-oxooctanoyl-acp | cytosol | 1.1.1.100, 2.3.1.85, 2.3.1.86 | ISOP_RS17930 and ISOP_RS07665 and ISOP_RS02400 and ISOP_RS15910 and ISOP_RS10925 and ISOP_RS10350 and ISOP_RS20725 | -
rxn05348_c0: Decanoyl-[acyl-carrier protein]:malonyl-[acyl-carrier-protein] C-acyltransferase (decarboxylating) | Decanoyl-ACP + Malonyl-acyl-carrierprotein- -> CO2 + 3-oxododecanoyl-acp + ACP | cytosol | 2.3.1.179, 2.3.1.180, 2.3.1.41 | ISOP_RS02780 and ISOP_RS05990 and ISOP_RS05025 and ISOP_RS10595 and ISOP_RS06585 and ISOP_RS02775 and ISOP_RS01770 and ISOP_RS06580 | -
rxn05340_c0: (3R)-3-Hydroxydodecanoyl-[acyl-carrier-protein]:NADP+ oxidoreductase | NADP + D-3-Hydroxydodecanoyl-[acp] <-> NADPH + 3-oxododecanoyl-acp | cytosol | 1.1.1.100, 2.3.1.85, 2.3.1.86 | ISOP_RS17930 and ISOP_RS07665 and ISOP_RS02400 and ISOP_RS15910 and ISOP_RS10925 and ISOP_RS10350 and ISOP_RS20725 | -
rxn05344_c0: Tetradecanoyl-[acyl-carrier protein]:malonyl-[acyl-carrier-protein] C-acyltransferase (decarboxylating) | Myristoyl-ACP + Malonyl-acyl-carrierprotein- -> CO2 + 3-oxohexadecanoyl-acp + ACP | cytosol | 2.3.1.179, 2.3.1.180, 2.3.1.41 | ISOP_RS02780 and ISOP_RS05990 and ISOP_RS06585 and ISOP_RS05025 and ISOP_RS02775 and ISOP_RS10595 and ISOP_RS01770 and ISOP_RS06580 | -
rxn05336_c0: (3R)-3-Hydroxypalmitoyl-[acyl-carrier-protein]:NADP+ oxidoreductase | NADP + R-3-hydroxypalmitoyl-acyl-carrierprotein- <-> NADPH + 3-oxohexadecanoyl-acp | cytosol | 1.1.1.100, 2.3.1.85, 2.3.1.86 | ISOP_RS17930 and ISOP_RS07665 and ISOP_RS02400 and ISOP_RS15910 and ISOP_RS10925 and ISOP_RS10350 and ISOP_RS20725 | -
rxn05343_c0: Octanoyl-[acyl-carrier protein]:malonyl-[acyl-carrier-protein] C-acyltransferase (decarboxylating) | Octanoyl-ACP + Malonyl-acyl-carrierprotein- -> CO2 + 3-oxodecanoyl-acp + ACP | cytosol | 2.3.1.179, 2.3.1.180, 2.3.1.41 | ISOP_RS02780 and ISOP_RS05990 and ISOP_RS06585 and ISOP_RS05025 and ISOP_RS02775 and ISOP_RS10595 and ISOP_RS01770 and ISOP_RS06580 | -
rxn05338_c0: (3R)-3-Hydroxydecanoyl-[acyl-carrier-protein]:NADP+ oxidoreductase | NADP + (R)-3-Hydroxydecanoyl-[acyl-carrier protein] <-> NADPH + H+ + 3-oxodecanoyl-acp | cytosol | 1.1.1.100, 2.3.1.85, 2.3.1.86 | ISOP_RS17930 and ISOP_RS07665 and ISOP_RS02400 and ISOP_RS15910 and ISOP_RS10925 and ISOP_RS10350 and ISOP_RS20725 | -
rxn05327_c0: Decanoyl-[acyl-carrier protein]:malonyl-CoA C-acyltransferase(decarboxylating, oxoacyl- and enoyl-reducing) | NADH + 2 H+ + (2E)-Decenoyl-[acp] -> NAD + Decanoyl-ACP | cytosol | 1.3.1.9, 2.3.1.86 | ISOP_RS12735 | -
rxn05322_c0: Butyryl-[acyl-carrier protein]:malonyl-CoA C-acyltransferase(decarboxylating, oxoacyl- and enoyl-reducing) | NADH + 2 H+ + But-2-enoyl-[acyl-carrier protein] -> NAD + Butyryl-ACP | cytosol | 1.3.1.9, 2.3.1.86 | ISOP_RS12735 | -
rxn07579_c0: rxn07579 | NADH + H+ + (2E)-Octadecenoyl-[acp] <-> NAD + Stearoyl-[acyl-carrier protein] | cytosol | 1.3.1.-, 1.3.1.9 | ISOP_RS12735 | -
rxn09450_c0: fatty-acid--CoA ligase (hexadecenoate), peroxisomal | ATP + CoA + hexadecenoate -> PPi + AMP + Hexadecenoyl-CoA | cytosol | - | ISOP_RS21935 and ISOP_RS05545 and ISOP_RS00995 | -
rxn05325_c0: Octanoyl-[acyl-carrier protein]:malonyl-CoA C-acyltransferase(decarboxylating, oxoacyl- and enoyl-reducing) | NADH + H+ + (2E)-Octenoyl-[acp] -> NAD + Octanoyl-ACP | cytosol | 1.3.1.9, 2.3.1.86 | ISOP_RS12735 | -
rxn00947_c0: Palmitate:CoA ligase (AMP-forming) | ATP + CoA + Palmitate -> PPi + AMP + H+ + Palmitoyl-CoA | cytosol | 6.2.1.3 | ISOP_RS21935 and ISOP_RS05545 and ISOP_RS00995 | -
rxn05328_c0: Hexadecanoyl-[acyl-carrier protein]:malonyl-CoA C-acyltransferase(decarboxylating, oxoacyl- and enoyl-reducing) | NADH + H+ + (2E)-Hexadecenoyl-[acp] -> NAD + hexadecanoyl-acp | cytosol | 1.3.1.9, 2.3.1.86 | ISOP_RS12735 | -
rxn05323_c0: Tetradecanoyl-[acyl-carrier protein]:malonyl-CoA C-acyltransferase(decarboxylating, oxoacyl- and enoyl-reducing) | NADH + 2 H+ + (2E)-Tetradecenoyl-[acp] -> NAD + Myristoyl-ACP | cytosol | 1.3.1.9, 2.3.1.86 | ISOP_RS12735 | -
rxn05326_c0: Hexanoyl-[acyl-carrier protein]:malonyl-CoA C-acyltransferase(decarboxylating, oxoacyl- and enoyl-reducing) | NADH + H+ + (2E)-Hexenoyl-[acp] -> NAD + Hexanoyl-ACP | cytosol | 1.3.1.9, 2.3.1.86 | ISOP_RS12735 | -

Genes: ISOP_RS02780, ISOP_RS05990, ISOP_RS05025, ISOP_RS10595, ISOP_RS06585, ISOP_RS02775, ISOP_RS01770, ISOP_RS06580, ISOP_RS11660, ISOP_RS11665, ISOP_RS12735, ISOP_RS02395, ISOP_RS13310, ISOP_RS17930, ISOP_RS07665, ISOP_RS02400, ISOP_RS15910, ISOP_RS10925, ISOP_RS10350, ISOP_RS20725, ISOP_RS21935, ISOP_RS05545, ISOP_RS00995